One subsystem of ModelinRefCondition_dad_5 (SystemsBioinformatics/cbmpy), a genome-scale metabolic model of an organism or community that the file does not name: 3 reactions.
The model file names no subsystems; reactions are grouped by the subsystem or pathway that their identifiers have in BiGG, VMH, KEGG or MetaCyc, so a group may be only a fragment of its pathway.

1. acid phosphatase (FMN), EC 3.1.3.102, 3.1.3.2
   H2O + FMN → Phosphate + Riboflavin  (cytosol)

2. GTP cyclohydrolase II
   3 H2O + GTP → 2 H+ + Diphosphate + Formate + 2,5-Diamino-6-hydroxy-4-(5'-phosphoribosylamino)-pyrimidine  (cytosol)

3. diaminohydroxyphosphoribosylaminopyrimidine deaminase
   H+ + H2O + 2,5-Diamino-6-hydroxy-4-(5'-phosphoribosylamino)-pyrimidine → Ammonium + 5-Amino-6-(5'-phosphoribosylamino)uracil  (cytosol)

Subsystem: Riboflavin metabolism